model_updatedBiggDatabase (BioSystemsUM/bit-analysis): genome-scale metabolic model of an organism or community that the file does not name
File model_Mtuberculosis_random4_restrictive.xml in the GitHub repository BioSystemsUM/bit-analysis.

The model has 934 reactions, 1110 metabolites and 572 genes. Metabolites by compartment: cytosol 837, periplasm 111, mitochondria 85, extracellular space 38, peroxisome/glyoxysome 33, nucleus 6.
The model file names no subsystems; reactions are grouped by the subsystem or pathway that their identifiers have in BiGG, VMH, KEGG or MetaCyc, so a group may be only a fragment of its pathway.

Subsystems (reactions, genes):
- Reactions with no subsystem: 789, 507
- Transport: 145, 83